One subsystem of AGORA2 Yersinia enterocolitica subsp palearctica YE P1, a genome-scale metabolic model of Yersinia enterocolitica subsp palearctica YE P1, version 2.01: 3 reactions and 2 genes.

reaction | equation | compartment | EC | gene rule | PMID
3-Hydroxy-OPC4-CoA :NAD+ Oxidoreductase | 3-Hydroxy-OPC4-CoA + NAD+ <=> 3-Oxo-OPC4-CoA + H+ + NADH | cytosol | - | YEP1_RS04605 or YEP1_RS19740 | -
3-Hydroxy-OPC6-CoA:NAD+ Oxidoreductase | 3-Hydroxy-OPC6-CoA + NAD+ <=> 3-Oxo-OPC6-CoA + H+ + NADH | cytosol | - | YEP1_RS04605 or YEP1_RS19740 | -
3-Hydroxy-OPC8-CoA:NAD+ Oxidoreductase | 3-Hydroxy-OPC8-CoA + NAD+ <=> 3-Oxo-OPC8-CoA + H+ + NADH | cytosol | - | YEP1_RS19740 or YEP1_RS04605 | -

Subsystem: Fatty acid biosynthesis